Histidine metabolism in Leuconostoc mesenteroides
Subsystem of Leuconostoc_mesenteroides_subsp_cremoris_ATCC_19254 (opencobra/cobratoolbox), a genome-scale metabolic model of Leuconostoc mesenteroides. It holds 12 reactions and 11 genes.

1. ATP phosphoribosyltransferase (ATPPRT), EC 2.4.2.17
   ATP + 5-Phospho-alpha-D-ribose 1-diphosphate -> Diphosphate + 1-(5-Phosphoribosyl)-ATP  (cytosol)
   Genes: 586220.3.peg.377

2. phosphoribosyl-ATP pyrophosphatase (PRATPP), EC 3.6.1.31
   H2O + 1-(5-Phosphoribosyl)-ATP -> H+ + Diphosphate + 1-(5-Phosphoribosyl)-AMP  (cytosol)
   Genes: 586220.3.peg.370 and 586220.3.peg.371

3. phosphoribosyl-AMP cyclohydrolase (PRAMPC), EC 3.5.4.19
   H2O + 1-(5-Phosphoribosyl)-AMP -> 1-(5-Phosphoribosyl)-5-[(5-phosphoribosylamino)methylideneamino]imidazole-4-carboxamide  (cytosol)
   Genes: 586220.3.peg.370 and 586220.3.peg.371

4. 1-(5-phosphoribosyl)-5-[(5-phosphoribosylamino)methylideneamino)imidazole-4-carboxamide isomerase (PRMICI), EC 5.3.1.16
   1-(5-Phosphoribosyl)-5-[(5-phosphoribosylamino)methylideneamino]imidazole-4-carboxamide <-> 5-[(5-phospho-1-deoxyribulos-1-ylamino)methylideneamino]-1-(5-phosphoribosyl)imidazole-4-carboxamide  (cytosol)
   Genes: 586220.3.peg.373

5. Imidazole-glycerol-3-phosphate synthase (IG3PS), EC 2.4.2.-, 4.1.3.-, 4.3.2.
   L-glutamine + 5-[(5-phospho-1-deoxyribulos-1-ylamino)methylideneamino]-1-(5-phosphoribosyl)imidazole-4-carboxamide -> H+ + L-glutamate(1-) + 5-Amino-1-(5-Phospho-D-ribosyl)imidazole-4-carboxamide + D-erythro-1-(Imidazol-4-yl)glycerol 3-phosphate  (cytosol)
   Genes: 586220.3.peg.1049 or 586220.3.peg.374

6. imidazoleglycerol-phosphate dehydratase (IGPDH), EC 4.2.1.19
   D-erythro-1-(Imidazol-4-yl)glycerol 3-phosphate -> H2O + 3-(Imidazol-4-yl)-2-oxopropyl phosphate  (cytosol)
   Genes: 586220.3.peg.375

7. Histidinol-phosphate aminotransferase (EC 2.6.1.9) (HSTPTr)
   2-Oxoglutarate + L-Histidinol phosphate <-> L-glutamate(1-) + 3-(Imidazol-4-yl)-2-oxopropyl phosphate  (cytosol)
   Genes: 586220.3.peg.369

8. histidinol-phosphatase (HISTP), EC 3.1.3.15
   H2O + L-Histidinol phosphate -> phosphate + L-Histidinol  (cytosol)
   Genes: 586220.3.peg.398

9. histidinol dehydrogenase (HISTD), EC 1.1.1.23
   H2O + 2 NAD+ + L-Histidinol -> 3 H+ + 2 NADH + L-histidine  (cytosol)
   Genes: 586220.3.peg.376

10. L-histidinol:NAD+ oxidoreductase (HISTDOX)
   NAD+ + L-Histidinol <-> H+ + NADH + L-Histidinal  (cytosol)
   Genes: 586220.3.peg.376

11. L-histidinal:NAD+ oxidoreductase (HISTLOX)
   H2O + NAD+ + L-Histidinal -> 2 H+ + NADH + L-histidine  (cytosol)
   Genes: 586220.3.peg.376

12. iad[c] amidohydrolase (INHINDH)
   H2O + Indole-3-acetamide -> Ammonium + indole-3-acetate  (cytosol)
   Genes: 586220.3.peg.1574